bin22.mdl (vicru93/Community-scale-metabolic-modelling-in-AD): One carbon pool by folate
Organism: an organism or community that the file does not name
9 reactions and 16 genes.
The model file names no subsystems; reactions are grouped by the subsystem or pathway that their identifiers have in BiGG, VMH, KEGG or MetaCyc, so a group may be only a fragment of its pathway.

- NADP + 5-Methyltetrahydrofolate <-> NADPH + H+ + 5-10-Methylenetetrahydrofolate in the cytosol. 5-methyltetrahydrofolate:NADP+ oxidoreductase (EC 1.5.1.20), encoded by bin22.fa_assembly.RAST.CDS.288_mRNA and bin22.fa_assembly.RAST.CDS.288.
- NAD + 5-Methyltetrahydrofolate <-> NADH + H+ + 5-10-Methylenetetrahydrofolate in the cytosol. 5-methyltetrahydrofolate:NAD+ oxidoreductase (EC 1.5.1.20), encoded by bin22.fa_assembly.RAST.CDS.288_mRNA and bin22.fa_assembly.RAST.CDS.288.
- ATP + Formate + Tetrahydrofolate -> ADP + Phosphate + 10-Formyltetrahydrofolate in the cytosol. Formate:tetrahydrofolate ligase (ADP-forming) (EC 6.3.4.3), encoded by bin22.fa_assembly.RAST.CDS.1750 and bin22.fa_assembly.RAST.CDS.1750_mRNA.
- 2 H+ + Tetrahydrofolate + N-Formyl-GAR <-> H2O + 5-10-Methenyltetrahydrofolate + GAR in the cytosol. rxn03005 (EC 2.1.2.2), encoded by bin22.fa_assembly.RAST.CDS.1877_mRNA and bin22.fa_assembly.RAST.CDS.1877.
- NH3 + 5-10-Methenyltetrahydrofolate -> 2 H+ + 5-Formiminotetrahydrofolate in the cytosol. 5-Formiminotetrahydrofolate ammonia-lyase (cyclizing) (EC 4.3.1.4), encoded by bin22.fa_assembly.RAST.CDS.1751 and bin22.fa_assembly.RAST.CDS.1751_mRNA.
- H2O + 5-10-Methenyltetrahydrofolate <-> H+ + 5-Formyltetrahydrofolate in the cytosol. S-Aminomethyldihydrolipoylprotein:(6S)-tetrahydrofolate aminomethyltransferase (ammonia-forming) (EC 2.1.2.10), encoded by bin22.fa_assembly.RAST.CDS.1804 and bin22.fa_assembly.RAST.CDS.1804_mRNA.
- ATP + 5-Formyltetrahydrofolate -> ADP + Phosphate + 5-10-Methenyltetrahydrofolate in the cytosol. 5-Formyltetrahydrofolate cyclo-ligase (ADP-forming) (EC 6.3.3.2), encoded by bin22.fa_assembly.RAST.CDS.676 and bin22.fa_assembly.RAST.CDS.1237 and bin22.fa_assembly.RAST.CDS.676_mRNA and bin22.fa_assembly.RAST.CDS.1237_mRNA.
- NADP + Tetrahydrofolate <-> NADPH + H+ + Dihydrofolate in the cytosol. 5,6,7,8-Tetrahydrofolate:NADP+ oxidoreductase (EC 1.5.1.3), encoded by bin22.fa_assembly.RAST.CDS.746_mRNA and bin22.fa_assembly.RAST.CDS.746.
- NADP + Dihydrofolate <-> NADPH + H+ + Folate in the cytosol. Dihydrofolate:NADP+ oxidoreductase (EC 1.5.1.3), encoded by bin22.fa_assembly.RAST.CDS.746_mRNA and bin22.fa_assembly.RAST.CDS.746.

Genes: bin22.fa_assembly.RAST.CDS.288_mRNA, bin22.fa_assembly.RAST.CDS.288, bin22.fa_assembly.RAST.CDS.1751, bin22.fa_assembly.RAST.CDS.1751_mRNA, bin22.fa_assembly.RAST.CDS.676, bin22.fa_assembly.RAST.CDS.1237, bin22.fa_assembly.RAST.CDS.676_mRNA, bin22.fa_assembly.RAST.CDS.1237_mRNA, bin22.fa_assembly.RAST.CDS.1750, bin22.fa_assembly.RAST.CDS.1750_mRNA, bin22.fa_assembly.RAST.CDS.1877_mRNA, bin22.fa_assembly.RAST.CDS.1877, bin22.fa_assembly.RAST.CDS.1804, bin22.fa_assembly.RAST.CDS.1804_mRNA, bin22.fa_assembly.RAST.CDS.746_mRNA, bin22.fa_assembly.RAST.CDS.746